Pentose and glucuronate interconversions in Neobacillus jeddahensis
Subsystem of 1461580.3 (emmamglass/ProbioticsAndWomensHealth), a genome-scale metabolic model of Neobacillus jeddahensis. It holds 17 reactions and 23 genes.
The model file names no subsystems; reactions are grouped by the subsystem or pathway that their identifiers have in BiGG, VMH, KEGG or MetaCyc, so a group may be only a fragment of its pathway.
Identifiers like prd:F7984_17520 are KEGG genes, often of other species, which seem to stand in for this genome's matching genes.

1. D-Ribitol-5-phosphate:NADP+ 2-oxidoreductase (rxn01113_c), EC 1.1.1.137, 1.1.1.405
   Ribitol 5-phosphate + NADP <-> D-Ribulose5-phosphate + NADPH + H+  (cytosol)
   Genes: prd:F7984_17520

2. ATP:D-ribulose 5-phosphotransferase (rxn15219_c), EC 2.7.1.16
   alpha-D-Ribulose + ATP <-> ADP + H+ + D-Ribulose5-phosphate  (cytosol)
   Genes: lpl:lp_3556

3. D-mannonate hydro-lyase (rxn03885_c), EC 4.2.1.8
   D-Mannonate -> 2-keto-3-deoxygluconate + H2O  (cytosol)
   Genes: bcir:C2I06_14695

4. 2-Dehydro-3-deoxy-D-gluconate:NAD+ 5-oxidoreductase (rxn01124_c), EC 1.1.1.125, 1.1.1.127
   NAD + 2-keto-3-deoxygluconate <-> 2,5-Diketo-3-deoxy-D-gluconate + NADH + H+  (cytosol)
   Genes: afg:AFULGI_00013060 or prd:F7984_16945 or sde:Sde_1283 or beo:BEH_11415

5. 5-Dehydro-4-deoxy-D-glucuronate ketol-isomerase (rxn03043_c), EC 5.3.1.17
   5-Dehydro-4-deoxy-D-glucuronate <-> 2,5-Diketo-3-deoxy-D-gluconate  (cytosol)
   Genes: prd:F7984_16940

6. 2-Dehydro-3-Deoxy-D-Pentonate Glycolaldehyde-Lyase (Pyruvate-Forming) (rxn01306_c), EC 4.1.2.28
   2-Dehydro-3-deoxy-D-xylonate <-> Pyruvate + Glycolaldehyde  (cytosol)
   Genes: gel:IB49_01615

7. D-xylose aldose-ketose-isomerase (rxn38835_c), EC 5.3.1.5
   alpha-D-Xylose <-> D-Lyxulose  (cytosol)
   Genes: gst:HW35_11595

8. D-Lyxose aldose-ketose-isomerase (rxn15277_c), EC 5.3.1.15
   D-Lyxulose <-> alpha-D-Lyxose  (cytosol)
   Genes: lpav:PLANPX_0862

9. Xylulokinase (rxn32122_c), EC 2.7.1.17
   ATP + D-Lyxulose <-> ADP + H+ + D-Xylulose5-phosphate  (cytosol)
   Genes: cdf:CD630_30650 or gst:HW35_11605

10. L-ribulose-5-phosphate 4-epimerase (rxn04082_c), EC 5.1.3.4
   L-ribulose-5-phosphate <-> D-Xylulose5-phosphate  (cytosol)
   Genes: vig:BKP57_10655 or prd:F7984_02495

11. GALU (rxn38117_c), EC 2.7.7.9
   UTP + Glucose-1-phosphate <-> PPi + UDP-glucose  (cytosol)
   Genes: bsj:UP17_12725 or gst:HW35_08825

12. 2,5-dioxopentanoate:NADP+ 5-oxidoreductase (rxn00196_c), EC 1.2.1.26, 1.2.1.3
   2,5-Dioxopentanoate + H2O + NADP <-> NADPH + 2-Oxoglutarate + 2 H+  (cytosol)
   Genes: gtm:GT3921_00415 or bon:A361_12885

13. CTP:D-ribitol-5-phosphate cytidylyltransferase (rxn02089_c), EC 2.7.7.40
   CTP + Ribitol 5-phosphate <-> CDP-ribitol + PPi  (cytosol)
   Genes: prd:F7984_17525

14. D-Xylonolactone lactonohydrolase (rxn01751_c), EC 3.1.1.68
   D-Xylonolactone + H2O <-> D-Xylonate + H+  (cytosol)
   Genes: mthd:A3224_13600

15. L-Arabinose aldose-ketose-isomerase (rxn15245_c), EC 5.3.1.4
   alpha-L-Arabinose <-> L-Ribulose  (cytosol)
   Genes: bli:BL01182

16. ATP:L-ribulose 5-phosphotransferase (rxn01763_c), EC 2.7.1.16
   ATP + L-Ribulose <-> L-ribulose-5-phosphate + ADP + H+  (cytosol)
   Genes: lpl:lp_3556

17. D-Altronate:NAD+ 3-oxidoreductase (rxn01857_c), EC 1.1.1.58
   D-Altronate + NAD <-> D-Tagaturonate + NADH + H+  (cytosol)
   Genes: sbu:SpiBuddy_3010